iCN718 strain model 1400867.3: ARG transport
Organism: Acinetobacter baumannii strain 1400867.3
3 reactions and 1 gene.

- L-Arginine [extracellular space] + H+ [extracellular space] → L-Arginine [cytosol] + H+ [cytosol]. L arganine reversible transport via proton symport, no gene assigned.
- L-Arginine [extracellular space] + ATP C10H12N5O13P3 [cytosol] + H2O [cytosol] → ADP C10H12N5O10P2 [cytosol] + L-Arginine [cytosol] + H+ [cytosol] + Phosphate [cytosol]. L-arginine transport via ABC system (EC 3.6.3.21), no gene assigned.
- L-Arginine [extracellular space] + Ornithine [cytosol] → L-Arginine [cytosol] + Ornithine [extracellular space]. Arginine/ornithine antiporter, encoded by ABAYE2872.